Path2Models BMID000000142610: Valine, leucine and isoleucine biosynthesis
Organism: Salmonella enterica subsp. enterica serovar Typhimurium str. U288
24 reactions and 35 genes.
The model assigns no subsystems; reactions are grouped by the KEGG pathway of their KEGG reaction, so a group may be only a fragment of its pathway. Arrows are two-way because the pipeline did not curate directions.

1. R03898, EC 4.2.1.35
   H2O + citraconate(2-) <-> D-erythro-3-methylmalate(2-)  (intracellular)
   Genes: STU288_00550 or STU288_00555 or STU288_12745 or STU288_12750

2. (2R,3S)-3-methylmalate:NAD+ oxidoreductase, EC 1.1.1.85, 1.1.1.n5
   NADH(2-) + CO(2) + 2-oxobutanoate <-> D-erythro-3-methylmalate(2-) + NAD(+)  (intracellular)
   Genes: STU288_00560

3. 3-Isopropylmalate:NAD+ oxidoreductase, EC 1.1.1.85
   H(+) + NADH(2-) + (2S)-2-isopropyl-3-oxosuccinate(2-) <-> NAD(+) + (2R,3S)-3-isopropylmalate(2-)  (intracellular)
   Genes: STU288_00560

4. 3-Isopropylmalate hydro-lyase, EC 4.2.1.33
   (2R,3S)-3-isopropylmalate(2-) <-> 2-isopropylmaleate(2-) + H2O  (intracellular)
   Genes: STU288_00550 or STU288_00555 or STU288_12745 or STU288_12750

5. 2-Isopropylmalate hydro-lyase, EC 4.2.1.33
   (2S)-2-isopropylmalate(2-) <-> 2-isopropylmaleate(2-) + H2O  (intracellular)
   Genes: STU288_00550 or STU288_00555 or STU288_12745 or STU288_12750 or MetaCyc_GH9O_139_MONOMER or MetaCyc_GH9O_140_MONOMER or MetaCyc_GH9O_3264_MONOMER

6. L-leucine:NAD+ oxidoreductase (deaminating), EC 1.4.1.9
   H(+) + NADH(2-) + NH4(+) + 4-methyl-2-oxopentanoate <-> L-leucine zwitterion + H2O + NAD(+)  (intracellular)
   Genes: STU288_19705

7. L-Leucine:2-oxoglutarate aminotransferase, EC 2.6.1.42, 2.6.1.6, 2.6.1.67
   4-methyl-2-oxopentanoate + L-glutamate <-> L-leucine zwitterion + 2-oxoglutarate  (intracellular)
   Genes: STU288_19705 or MetaCyc_GH9O_4838_MONOMER

8. L-Valine:2-oxoglutarate aminotransferase, EC 2.6.1.42, 2.6.1.6
   3-methyl-2-oxobutanoate + L-glutamate <-> L-valine zwitterion + 2-oxoglutarate  (intracellular)
   Genes: STU288_19705 or STU288_08035 or STU288_18515 or MetaCyc_GH9O_4838_MONOMER

9. L-Isoleucine:2-oxoglutarate aminotransferase, EC 2.6.1.42, 2.6.1.67
   2-oxoglutarate + L-isoleucine zwitterion <-> (S)-3-methyl-2-oxovalerate + L-glutamate  (intracellular)
   Genes: STU288_19705 or MetaCyc_GH9O_4838_MONOMER

10. (R)-2,3-Dihydroxy-3-methylpentanoate hydro-lyase, EC 4.2.1.9
   H2O + (S)-3-methyl-2-oxovalerate <-> (2R,3R)-2,3-dihydroxy-3-methylpentanoate  (intracellular)
   Genes: STU288_17845 or STU288_19710 or MetaCyc_GH9O_4839_MONOMER

11. (R)-2,3-Dihydroxy-3-methylpentanoate:NADP+ oxidoreductase (isomerizing), EC 1.1.1.86
   H(+) + (R)-3-hydroxy-3-methyl-2-oxopentanoate + NADPH <-> (2R,3R)-2,3-dihydroxy-3-methylpentanoate + NADP(+)  (intracellular)
   Genes: STU288_19735

12. (R)-2,3-Dihydroxy-3-methylbutanoate:NADP+ oxidoreductase (isomerizing), EC 1.1.1.86
   H(+) + 3-hydroxy-3-methyl-2-oxobutanoate + NADPH <-> NADP(+) + 2,3-dihydroxy-3-methylbutanoate  (intracellular)
   Genes: STU288_19735

13. 2,3-Dihydroxy-3-methylbutanoate hydro-lyase, EC 4.2.1.9
   2,3-dihydroxy-3-methylbutanoate <-> H2O + 3-methyl-2-oxobutanoate  (intracellular)
   Genes: STU288_17845 or STU288_19710 or MetaCyc_GH9O_4839_MONOMER

14. acetyl-CoA:3-methyl-2-oxobutanoate C-acetyltransferase (thioester-hydrolysing, carboxymethyl-forming), EC 2.3.3.13, 4.1.3.12
   H2O + acetyl-CoA(4-) + 3-methyl-2-oxobutanoate <-> H(+) + CoA + (2S)-2-isopropylmalate(2-)  (intracellular)
   Genes: STU288_00565 or MetaCyc_GH9O_142_MONOMER

15. L-Valine:pyruvate aminotransferase, EC 2.6.1.66
   3-methyl-2-oxobutanoate + L-alanine zwitterion <-> L-valine zwitterion + pyruvate  (intracellular)
   Genes: STU288_08035 or STU288_18515 or STU288_19705 or MetaCyc_GH9O_4544_MONOMER

16. pyruvate:2-oxobutanoate acetaldehydetransferase (decarboxylating), EC 2.2.1.6, 4.1.3.18
   H(+) + 2-oxobutanoate + pyruvate <-> (S)-2-hydroxy-2-ethyl-3-oxobutanoate + CO(2)  (intracellular)
   Genes: STU288_00580 or STU288_00585 or STU288_19175 or STU288_19180 or STU288_19695 or STU288_19700 or MetaCyc_GH9O_146_MONOMER or MetaCyc_GH9O_147_MONOMER or MetaCyc_GH9O_4707_MONOMER or MetaCyc_GH9O_4708_MONOMER or MetaCyc_GH9O_4836_MONOMER or MetaCyc_GH9O_4837_MONOMER

17. (S)-2-Aceto-2-hydroxybutanoate:NADP+ oxidoreductase (isomerizing), EC 1.1.1.86, 5.4.99.3
   (S)-2-hydroxy-2-ethyl-3-oxobutanoate <-> (R)-3-hydroxy-3-methyl-2-oxopentanoate  (intracellular)
   Genes: STU288_19735

18. pyruvate:pyruvate acetaldehydetransferase (decarboxylating), EC 2.2.1.6, 4.1.3.18
   H(+) + 2 pyruvate <-> CO(2) + 2-acetyllactate  (intracellular)
   Genes: STU288_00580 or STU288_00585 or STU288_19175 or STU288_19180 or STU288_19695 or STU288_19700 or MetaCyc_GH9O_146_MONOMER or MetaCyc_GH9O_147_MONOMER or MetaCyc_GH9O_4707_MONOMER or MetaCyc_GH9O_4708_MONOMER or MetaCyc_GH9O_4836_MONOMER or MetaCyc_GH9O_4837_MONOMER

19. 2-Acetolactate methylmutase, EC 1.1.1.86, 5.4.99.3
   3-hydroxy-3-methyl-2-oxobutanoate <-> 2-acetyllactate  (intracellular)
   Genes: STU288_19735

20. R01652, EC 1.1.1.85
   H(+) + (2S)-2-isopropyl-3-oxosuccinate(2-) <-> CO(2) + 4-methyl-2-oxopentanoate  (intracellular)
   Genes: STU288_00560

21. L-Valine:NAD+ oxidoreductase(deaminating), EC 1.4.1.23, 1.4.1.9
   H(+) + NADH(2-) + NH4(+) + 3-methyl-2-oxobutanoate <-> L-valine zwitterion + H2O + NAD(+)  (intracellular)
   Genes: STU288_08035 or STU288_18515 or STU288_19705

22. L-Isoleucine:NAD+ oxidoreductase(deaminating), EC 1.4.1.9
   H2O + L-isoleucine zwitterion + NAD(+) <-> H(+) + NADH(2-) + NH4(+) + (S)-3-methyl-2-oxovalerate  (intracellular)
   Genes: STU288_19705

23. L-threonine ammonia-lyase (2-oxobutanoate-forming), EC 4.3.1.19
   NH4(+) + 2-oxobutanoate <-> L-threonine zwitterion  (intracellular)
   Genes: STU288_16430 or STU288_19715 or MetaCyc_GH9O_4037_MONOMER or MetaCyc_GH9O_4840_MONOMER

24. (R)-2-Methylmalate hydro-lyase, EC 4.2.1.35
   H2O + citraconate(2-) <-> D-citramalate(2-)  (intracellular)
   Genes: STU288_00550 or STU288_00555 or STU288_12745 or STU288_12750